Glycerophospholipid metabolism in Lactobacillus helveticus DPC 4571
Subsystem of AGORA 1.03 Lactobacillus helveticus DPC 4571, a genome-scale metabolic model of Lactobacillus helveticus DPC 4571. It holds 98 reactions and 21 genes.

1. 14-methyl-hexa-decanoyl-ACP[acyl-carrier-protein] transferase (AIHPDCOATA)
   14-methyl-hexa-decanoyl-ACP + CoA <-> acyl carrier protein + fa12coa,Anteiso-C17:0 CoA Anteisoheptadecanoyl-CoA  (cytosol)
   Genes: 405566.17.peg.2068

2. 2-methylbutanoyl-CoA[acyl-carrier-protein] transferase (2MBCOATA)
   2-methylbutanoyl-CoA(4-) + acyl carrier protein <-> 2-methylbutanoyl-ACP,2-methylbutyryl-ACP + CoA  (cytosol)
   Genes: 405566.17.peg.2068

3. 12-methyl-tetra-decanoyl-ACP[acyl-carrier-protein] transferase (AIPDCOATA)
   12-methyl-tetra-decanoyl-ACP + CoA <-> acyl carrier protein + fa4coa,Anteiso-C15:0 CoA Anteisopentadecanoyl-CoA  (cytosol)
   Genes: 405566.17.peg.2068

4. 2-methylpropionyl-CoA[acyl-carrier-protein] transferase (IBCOATA)
   acyl carrier protein + isobutyryl-CoA(4-) <-> 2-methylpropionyl-ACP,isobutyryl-ACP + CoA  (cytosol)
   Genes: 405566.17.peg.2068

5. 14-methyl-pentadecanoyl-ACP[acyl-carrier-protein] transferase (IHDCOATA)
   14-methyl-pentadecanoyl-ACP + CoA <-> acyl carrier protein + fa6coa,Iso-C16:0 CoA Isohexadecanoyl-CoA  (cytosol)
   Genes: 405566.17.peg.2068

6. 15-methyl-hexa-decanoyl-ACP[acyl-carrier-protein] transferase (IHPDCOATA)
   15-methyl-hexa-decanoyl-ACP + CoA <-> acyl carrier protein + fa11coa, Iso-C17:0 CoA Isoheptadecanoyl-CoA  (cytosol)
   Genes: 405566.17.peg.2068

7. 13-methyl-tetra-decanoyl-ACP[acyl-carrier-protein] transferase (IPDCOATA)
   13-methyl-tetra-decanoyl-ACP + CoA <-> acyl carrier protein + fa3coa,Iso-C15:0 CoA Isopentadecanoyl-CoA  (cytosol)
   Genes: 405566.17.peg.2068

8. 12-methyl-tridecanoyl-ACP[acyl-carrier-protein] transferase (ITDCOATA)
   12-methyl-tridecanoyl-ACP + CoA <-> acyl carrier protein + fa1coa,Iso-C14:0 CoA Isotetradecanoyl-CoA  (cytosol)
   Genes: 405566.17.peg.2068

9. 3-methylbutanoyl-CoA[acyl-carrier-protein] transferase (IVCOATA)
   acyl carrier protein + Isovaleryl-CoA <-> 3-methylbutanoyl-ACP,isovaleryl-ACP + CoA  (cytosol)
   Genes: 405566.17.peg.2068

10. hexadecanoyl-ACP[acyl-carrier-protein] transferase (PMTCOATA)
   CoA + Palmitoyl-ACP (n-C16:0ACP) <-> acyl carrier protein + Palmitoyl-CoA (n-C16:0CoA)  (cytosol)
   Genes: 405566.17.peg.2068

11. stearyl-ACP[acyl-carrier-protein] transferase (STCOATA)
   CoA + Octadecanoyl-ACP (n-C18:0ACP) <-> acyl carrier protein + Stearoyl-CoA (n-C18:0CoA)  (cytosol)
   Genes: 405566.17.peg.2068

12. tetradecanoyl-ACP[acyl-carrier-protein] transferase (TDCOATA)
   CoA + Myristoyl-ACP (n-C14:0ACP) <-> acyl carrier protein + Tetradecanoyl-CoA (n-C14:0CoA)  (cytosol)
   Genes: 405566.17.peg.2068

13. myristoyl-1-acylglycerol-3-phosphate O-acyltransferase (ACOAAGPAT140)
   1-tetradecanoyl-sn-glycerol 3-phosphate + Tetradecanoyl-CoA (n-C14:0CoA) -> CoA + 1,2-ditetradecanoyl-sn-glycerol 3-phosphate  (cytosol)
   Genes: 405566.17.peg.1455

14. CDP-diacylglycerol synthetase (n-C14:0) (DASYN140), EC 2.7.7.41
   CTP + H+ + 1,2-ditetradecanoyl-sn-glycerol 3-phosphate -> CDP-1,2-ditetradecanoylglycerol + Diphosphate  (cytosol)
   Genes: 405566.17.peg.1447 or 405566.17.peg.1448

15. Phosphatidylglycerol synthase (n-C14:0) (PGSA140)
   CDP-1,2-ditetradecanoylglycerol + Glycerol 3-phosphate -> CMP + H+ + Phosphatidylglycerophosphate (ditetradecanoyl, n-C14:0)  (cytosol)
   Genes: 405566.17.peg.755

16. stearoyl-1-acylglycerol-3-phosphate O-acyltransferase (ACOAAGPAT180)
   1-octadecanoyl-sn-glycerol 3-phosphate + Stearoyl-CoA (n-C18:0CoA) -> CoA + 1,2-dioctadecanoyl-sn-glycerol 3-phosphate  (cytosol)
   Genes: 405566.17.peg.1455

17. CDP-diacylglycerol synthetase (n-C18:0) (DASYN180), EC 2.7.7.41
   CTP + H+ + 1,2-dioctadecanoyl-sn-glycerol 3-phosphate -> CDP-1,2-dioctadecanoylglycerol + Diphosphate  (cytosol)
   Genes: 405566.17.peg.1447 or 405566.17.peg.1448

18. Phosphatidylglycerol synthase (n-C18:0) (PGSA180), EC 2.7.8.5
   CDP-1,2-dioctadecanoylglycerol + Glycerol 3-phosphate -> CMP + H+ + Phosphatidylglycerophosphate (dioctadecanoyl, n-C18:0)  (cytosol)
   Genes: 405566.17.peg.755

19. phosphatidylglycerol phosphate phosphatase (n-C18:0) (PGPP180), EC 3.1.3.27
   H2O + Phosphatidylglycerophosphate (dioctadecanoyl, n-C18:0) -> Phosphatidylglycerol (dioctadecanoyl, n-C18:0) + phosphate  (cytosol)

20. stearoyl-cardiolipin synthase (CLPNS180)
   2 Phosphatidylglycerol (dioctadecanoyl, n-C18:0) <-> cardiolipin (tetraoctadecanoyl, n-C18:0) + Glycerol  (cytosol)
   Genes: 405566.17.peg.142 or 405566.17.peg.1422

21. myristoyl-cardiolipin synthase (CLPNS140)
   2 Phosphatidylglycerol (ditetradecanoyl, n-C14:0) <-> cardiolipin (tetratetradecanoyl, n-C14:0) + Glycerol  (cytosol)
   Genes: 405566.17.peg.142 or 405566.17.peg.1422

22. palmitoyl-cardiolipin synthase (CLPNS160)
   2 Phosphatidylglycerol (dihexadecanoyl, n-C16:0) <-> cardiolipin (tetrahexadecanoyl, n-C16:0) + Glycerol  (cytosol)
   Genes: 405566.17.peg.142 or 405566.17.peg.1422

23. anteisopentadecanoyl-cardiolipin synthase (CLPNSAI15)
   2 Phosphatidylglycerol (12-methyl-tetradecanoyl, anteiso-C15) <-> cardiolipin (12-methyl-tetradecanoyl, anteiso-C15) + Glycerol  (cytosol)
   Genes: 405566.17.peg.142 or 405566.17.peg.1422

24. anteisoheptadecanoyl-cardiolipin synthase (CLPNSAI17)
   2 Phosphatidylglycerol (14-methyl-hexadecanoyl, anteiso-C17) <-> cardiolipin (14-methyl-hexadecanoyl, anteiso-C17) + Glycerol  (cytosol)
   Genes: 405566.17.peg.142 or 405566.17.peg.1422

25. isotetradecanoyl-cardiolipin synthase (CLPNSI14)
   2 Phosphatidylglycerol (12-methyltridecanoyl, iso-C14) <-> cardiolipin (12-methyl-tridecanoyl, iso-C14) + Glycerol  (cytosol)
   Genes: 405566.17.peg.142 or 405566.17.peg.1422

26. isopentadecanoyl-cardiolipin synthase (CLPNSI15)
   2 Phosphatidylglycerol (13-methyltetradecanoyl, iso-C15) <-> cardiolipin (13-methyl-tetradecanoyl, iso-C15) + Glycerol  (cytosol)
   Genes: 405566.17.peg.142 or 405566.17.peg.1422

27. isohexadecanoyl-cardiolipin synthase (CLPNSI16)
   2 Phosphatidylglycerol (14-methylpentadecanoyl, iso-C16) <-> cardiolipin (14-methyl-pentadecanoyl, iso-C16) + Glycerol  (cytosol)
   Genes: 405566.17.peg.142 or 405566.17.peg.1422

28. isoheptadecanoyl-cardiolipin synthase (CLPNSI17)
   2 Phosphatidylglycerol (15-methyl-hexadecanoyl, iso-C17) <-> cardiolipin (15-methyl-hexadecanoyl, iso-C17) + Glycerol  (cytosol)
   Genes: 405566.17.peg.142 or 405566.17.peg.1422

29. Glycerol Kinase (GLYK), EC 2.7.1.30
   ATP + Glycerol -> ADP + Glycerol 3-phosphate + H+  (cytosol)
   Genes: 405566.17.peg.2155 or 405566.17.peg.2156 or 405566.17.peg.2157

30. glycerol-3-phosphate acyltransferase (C12:0) (G3PAT120), EC 2.3.1.15
   Dodecanoyl-ACP (n-C12:0ACP) + Glycerol 3-phosphate -> 1-acyl-sn-glycerol 3-phosphate(2-) + acyl carrier protein  (cytosol)
   Genes: 405566.17.peg.1319 and 405566.17.peg.1489

31. 1-tetradecanoyl-sn-glycerol 3-phosphate O-acyltransferase (n-C12:0) (AGPAT120), EC 2.3.1.51
   1-acyl-sn-glycerol 3-phosphate(2-) + Dodecanoyl-ACP (n-C12:0ACP) -> acyl carrier protein + 1,2-didodecanoyl-sn-glycerol 3-phosphate  (cytosol)
   Genes: 405566.17.peg.1455

32. CDP-diacylglycerol synthetase (n-C12:0) (DASYN120), EC 2.7.7.41
   CTP + H+ + 1,2-didodecanoyl-sn-glycerol 3-phosphate -> CDP-1,2-didodecanoylglycerol + Diphosphate  (cytosol)
   Genes: 405566.17.peg.1447 or 405566.17.peg.1448

33. Phosphatidylglycerol synthase (n-C12:0) (PGSA120), EC 2.7.8.5
   CDP-1,2-didodecanoylglycerol + Glycerol 3-phosphate -> CMP + H+ + Phosphatidylglycerophosphate (didodecanoyl, n-C12:0)  (cytosol)
   Genes: 405566.17.peg.755

34. glycerol-3-phosphate acyltransferase (C14:0) (G3PAT140), EC 2.3.1.15
   Glycerol 3-phosphate + Myristoyl-ACP (n-C14:0ACP) -> 1-tetradecanoyl-sn-glycerol 3-phosphate + acyl carrier protein  (cytosol)
   Genes: 405566.17.peg.1319 and 405566.17.peg.1489

35. 1-tetradecanoyl-sn-glycerol 3-phosphate O-acyltransferase (n-C14:0) (AGPAT140), EC 2.3.1.51
   1-tetradecanoyl-sn-glycerol 3-phosphate + Myristoyl-ACP (n-C14:0ACP) -> acyl carrier protein + 1,2-ditetradecanoyl-sn-glycerol 3-phosphate  (cytosol)
   Genes: 405566.17.peg.1455

36. glycerol-3-phosphate acyltransferase (C14:1) (G3PAT141), EC 2.3.1.15
   Glycerol 3-phosphate + cis-tetradec-7-enoyl-[acyl-carrier protein] (n-C14:1) -> 1-tetradec-7-enoyl-sn-glycerol 3-phosphate + acyl carrier protein  (cytosol)
   Genes: 405566.17.peg.1319 and 405566.17.peg.1489

37. 1-tetradec-7-enoyl-sn-glycerol 3-phosphate O-acyltransferase (n-C14:1) (AGPAT141), EC 2.3.1.51
   1-tetradec-7-enoyl-sn-glycerol 3-phosphate + cis-tetradec-7-enoyl-[acyl-carrier protein] (n-C14:1) -> acyl carrier protein + 1,2-ditetradec-7-enoyl-sn-glycerol 3-phosphate  (cytosol)
   Genes: 405566.17.peg.1455

38. CDP-diacylglycerol synthetase (n-C14:1) (DASYN141), EC 2.7.7.41
   CTP + H+ + 1,2-ditetradec-7-enoyl-sn-glycerol 3-phosphate -> CDP-1,2-ditetradec-7-enoylglycerol + Diphosphate  (cytosol)
   Genes: 405566.17.peg.1447 or 405566.17.peg.1448

39. Phosphatidylglycerol synthase (n-C14:1) (PGSA141)
   CDP-1,2-ditetradec-7-enoylglycerol + Glycerol 3-phosphate -> CMP + H+ + Phosphatidylglycerophosphate (ditetradec-7-enoyl, n-C14:1)  (cytosol)
   Genes: 405566.17.peg.755

40. glycerol-3-phosphate acyltransferase (C16:0) (G3PAT160), EC 2.3.1.15
   Glycerol 3-phosphate + Palmitoyl-ACP (n-C16:0ACP) -> 1-hexadecanoyl-sn-glycerol 3-phosphate + acyl carrier protein  (cytosol)
   Genes: 405566.17.peg.1319 and 405566.17.peg.1489

41. palmitoyl-1-acylglycerol-3-phosphate O-acyltransferase (ACOAAGPAT160)
   1-hexadecanoyl-sn-glycerol 3-phosphate + Palmitoyl-CoA (n-C16:0CoA) -> CoA + 1,2-dihexadecanoyl-sn-glycerol 3-phosphate  (cytosol)
   Genes: 405566.17.peg.1455

42. CDP-diacylglycerol synthetase (n-C16:0) (DASYN160), EC 2.7.7.41
   CTP + H+ + 1,2-dihexadecanoyl-sn-glycerol 3-phosphate -> CDP-1,2-dihexadecanoylglycerol + Diphosphate  (cytosol)
   Genes: 405566.17.peg.1447 or 405566.17.peg.1448

43. Phosphatidylglycerol synthase (n-C16:0) (PGSA160), EC 2.7.8.5
   CDP-1,2-dihexadecanoylglycerol + Glycerol 3-phosphate -> CMP + H+ + Phosphatidylglycerophosphate (dihexadecanoyl, n-C16:0)  (cytosol)
   Genes: 405566.17.peg.755

44. 1-hexadecanoyl-sn-glycerol 3-phosphate O-acyltransferase (n-C16:0) (AGPAT160), EC 2.3.1.51
   1-hexadecanoyl-sn-glycerol 3-phosphate + Palmitoyl-ACP (n-C16:0ACP) -> acyl carrier protein + 1,2-dihexadecanoyl-sn-glycerol 3-phosphate  (cytosol)
   Genes: 405566.17.peg.1455

45. glycerol-3-phosphate acyltransferase (C16:1) (G3PAT161), EC 2.3.1.15
   Glycerol 3-phosphate + cis-hexadec-9-enoyl-[acyl-carrier protein] (n-C16:1) -> 1-hexadec-9-enoyl-sn-glycerol 3-phosphate + acyl carrier protein  (cytosol)
   Genes: 405566.17.peg.1319 and 405566.17.peg.1489

46. 1-hexadec-7-enoyl-sn-glycerol 3-phosphate O-acyltransferase (n-C16:1) (AGPAT161), EC 2.3.1.51
   1-hexadec-9-enoyl-sn-glycerol 3-phosphate + cis-hexadec-9-enoyl-[acyl-carrier protein] (n-C16:1) -> acyl carrier protein + 1,2-dihexadec-9-enoyl-sn-glycerol 3-phosphate  (cytosol)
   Genes: 405566.17.peg.1455

47. CDP-diacylglycerol synthetase (n-C16:1) (DASYN161), EC 2.7.7.41
   CTP + H+ + 1,2-dihexadec-9-enoyl-sn-glycerol 3-phosphate -> CDP-1,2-dihexadec-9-enoylglycerol + Diphosphate  (cytosol)
   Genes: 405566.17.peg.1447 or 405566.17.peg.1448

48. Phosphatidylglycerol synthase (n-C16:1) (PGSA161), EC 2.7.8.5
   CDP-1,2-dihexadec-9-enoylglycerol + Glycerol 3-phosphate -> CMP + H+ + Phosphatidylglycerophosphate (dihexadec-9-enoyl, n-C16:1)  (cytosol)
   Genes: 405566.17.peg.755

49. glycerol-3-phosphate acyltransferase (C18:0) (G3PAT180), EC 2.3.1.15
   Glycerol 3-phosphate + Octadecanoyl-ACP (n-C18:0ACP) -> 1-octadecanoyl-sn-glycerol 3-phosphate + acyl carrier protein  (cytosol)
   Genes: 405566.17.peg.1319 and 405566.17.peg.1489

50. 1-octadecanoyl-sn-glycerol 3-phosphate O-acyltransferase (n-C18:0) (AGPAT180), EC 2.3.1.51
   1-octadecanoyl-sn-glycerol 3-phosphate + Octadecanoyl-ACP (n-C18:0ACP) -> acyl carrier protein + 1,2-dioctadecanoyl-sn-glycerol 3-phosphate  (cytosol)
   Genes: 405566.17.peg.1455

51. Phosphatidate phosphatase (n-C18:0) (PAPA180)
   H2O + 1,2-dioctadecanoyl-sn-glycerol 3-phosphate -> 1,2-Diacyl-sn-glycerol (dioctadecanoyl, n-C18:0) + phosphate  (cytosol)

52. glycerol-3-phosphate acyltransferase (C18:1) (G3PAT181), EC 2.3.1.15
   Glycerol 3-phosphate + cis-octadec-11-enoyl-[acyl-carrier protein] (n-C18:1) -> 1-octadec-11-enoyl-sn-glycerol 3-phosphate + acyl carrier protein  (cytosol)
   Genes: 405566.17.peg.1319 and 405566.17.peg.1489

53. 1-octadec-7-enoyl-sn-glycerol 3-phosphate O-acyltransferase (n-C18:1) (AGPAT181), EC 2.3.1.51
   1-octadec-11-enoyl-sn-glycerol 3-phosphate + cis-octadec-11-enoyl-[acyl-carrier protein] (n-C18:1) -> acyl carrier protein + 1,2-dioctadec-11-enoyl-sn-glycerol 3-phosphate  (cytosol)
   Genes: 405566.17.peg.1455

54. CDP-diacylglycerol synthetase (n-C18:1) (DASYN181), EC 2.7.7.41
   CTP + H+ + 1,2-dioctadec-11-enoyl-sn-glycerol 3-phosphate -> CDP-1,2-dioctadec-11-enoylglycerol + Diphosphate  (cytosol)
   Genes: 405566.17.peg.1447 or 405566.17.peg.1448

55. Phosphatidylglycerol synthase (n-C18:1) (PGSA181), EC 2.7.8.5
   CDP-1,2-dioctadec-11-enoylglycerol + Glycerol 3-phosphate -> CMP + H+ + Phosphatidylglycerophosphate (dioctadec-11-enoyl, n-C18:1)  (cytosol)
   Genes: 405566.17.peg.755

56. anteisopentadecanoyl-glycerol-3-phosphate O-acyltransferase (G3PATAI15)
   fa4coa,Anteiso-C15:0 CoA Anteisopentadecanoyl-CoA + Glycerol 3-phosphate + H+ -> 1-anteisopentadecanoyl-sn-glycerol 3-phosphate (12-methyl-tetradecanoyl, anteiso-C15) + CoA  (cytosol)
   Genes: 405566.17.peg.1319 and 405566.17.peg.1489

57. anteisopentadecanoyl-1-acylglycerol-3-phosphate O-acyltransferase (ACOAAGPATAI15)
   1-anteisopentadecanoyl-sn-glycerol 3-phosphate (12-methyl-tetradecanoyl, anteiso-C15) + fa4coa,Anteiso-C15:0 CoA Anteisopentadecanoyl-CoA -> CoA + H+ + 1,2-dianteisopentadecanoyl-sn-glycerol 3-phosphate (12-methyl-tetradecanoyl, anteiso-C15)  (cytosol)
   Genes: 405566.17.peg.1455

58. anteisopentadecanoyl-phosphatidate cytidylyltransferase (DASYNAI15)
   CTP + H+ + 1,2-dianteisopentadecanoyl-sn-glycerol 3-phosphate (12-methyl-tetradecanoyl, anteiso-C15) -> CDP-1,2-dianteisopentadecanoylglycerol (12-methyl-tetradecanoyl, anteiso-C15) + Diphosphate  (cytosol)
   Genes: 405566.17.peg.1447 or 405566.17.peg.1448

59. anteisopentadecanoyl-CDPdiacylglycerolsn-glycerol-3-phosphate 3-phosphatidyltransferase (PGSAAI15)
   CDP-1,2-dianteisopentadecanoylglycerol (12-methyl-tetradecanoyl, anteiso-C15) + Glycerol 3-phosphate -> CMP + H+ + Phosphatidylglycerophosphate (12-methyl-tetradecanoyl, anteiso-C15)  (cytosol)
   Genes: 405566.17.peg.755

60. anteisoheptadecanoyl-glycerol-3-phosphate O-acyltransferase (G3PATAI17)
   fa12coa,Anteiso-C17:0 CoA Anteisoheptadecanoyl-CoA + Glycerol 3-phosphate -> 1-anteisoheptadecanoyl-sn-glycerol 3-phosphate (14-methyl-hexadecanoyl, anteiso-C17) + CoA  (cytosol)
   Genes: 405566.17.peg.1319 and 405566.17.peg.1489

61. anteisoheptadecanoyl-1-acylglycerol-3-phosphate O-acyltransferase (ACOAAGPATAI17)
   1-anteisoheptadecanoyl-sn-glycerol 3-phosphate (14-methyl-hexadecanoyl, anteiso-C17) + fa12coa,Anteiso-C17:0 CoA Anteisoheptadecanoyl-CoA -> CoA + 1,2-dianteisoheptadecanoyl-sn-glycerol 3-phosphate (14-methyl-hexadecanoyl, anteiso-C17)  (cytosol)
   Genes: 405566.17.peg.1455

62. anteisoheptadecanoyl-phosphatidate cytidylyltransferase (DASYNAI17)
   CTP + H+ + 1,2-dianteisoheptadecanoyl-sn-glycerol 3-phosphate (14-methyl-hexadecanoyl, anteiso-C17) -> CDP-1,2-dianteisoheptadecanoylglycerol (14-methyl-hexadecanoyl, anteiso-C17) + Diphosphate  (cytosol)
   Genes: 405566.17.peg.1447 or 405566.17.peg.1448

63. anteisoheptadecanoyl-CDPdiacylglycerolsn-glycerol-3-phosphate 3-phosphatidyltransferase (PGSAAI17)
   CDP-1,2-dianteisoheptadecanoylglycerol (14-methyl-hexadecanoyl, anteiso-C17) + Glycerol 3-phosphate -> CMP + H+ + Phosphatidylglycerophosphate (14-methyl-hexadecanoyl, anteiso-C17)  (cytosol)
   Genes: 405566.17.peg.755

64. anteisoheptadecanoyl-Phosphatidylglycerophosphate phosphohydrolase (PGPPAI17)
   H2O + Phosphatidylglycerophosphate (14-methyl-hexadecanoyl, anteiso-C17) -> Phosphatidylglycerol (14-methyl-hexadecanoyl, anteiso-C17) + phosphate  (cytosol)

65. anteisoheptadecanoyl-CDPdiacylglycerol-serine O-phosphatidyltransferase (PSSAAI17)
   CDP-1,2-dianteisoheptadecanoylglycerol (14-methyl-hexadecanoyl, anteiso-C17) + L-serine -> CMP + H+ + Phosphatidylserine (14-methyl-hexadecanoyl, anteiso-C17)  (cytosol)

66. anteisoheptadecanoyl-phosphatidylserine decarboxylase (PSDAI17)
   H+ + Phosphatidylserine (14-methyl-hexadecanoyl, anteiso-C17) -> CO2 + Phosphatidylethanolamine (14-methyl-hexadecanoyl, anteiso-C17)  (cytosol)

67. anteisoheptadecanoyl-phosphatidic acid phosphatase (PAAI17P)
   H2O + 1,2-dianteisoheptadecanoyl-sn-glycerol 3-phosphate (14-methyl-hexadecanoyl, anteiso-C17) -> 1,2-Dianteisoheptadecanoyl-sn-glycerol + phosphate  (cytosol)

68. anteisoheptadecanoyl-UDP-glucosyltransferase (monoglucosyl) (AIHDUDPMG)
   1,2-Dianteisoheptadecanoyl-sn-glycerol + UDPglucose <-> H+ + Monoglucosyl-1,2 dianteisoheptadecanoylglycerol + UDP  (cytosol)

69. anteisoheptadecanoyl-UDP-glucosyltransferase (diglucosyl) (AIHDUPDG)
   Monoglucosyl-1,2 dianteisoheptadecanoylglycerol + UDPglucose <-> Diglucosyl-1,2 dianteisoheptadecanoylglycerol + H+ + UDP  (cytosol)

70. isotetradecanoyl-glycerol-3-phosphate O-acyltransferase (G3PATI14)
   Glycerol 3-phosphate + H+ + fa1coa,Iso-C14:0 CoA Isotetradecanoyl-CoA -> 1-isotetradecanoyl-sn-glycerol 3-phosphate (12-methyl-tridecanoyl, iso-C14) + CoA  (cytosol)
   Genes: 405566.17.peg.1319 and 405566.17.peg.1489

71. isotetradecanoyl-1-acylglycerol-3-phosphate O-acyltransferase (ACOAAGPATI14)
   1-isotetradecanoyl-sn-glycerol 3-phosphate (12-methyl-tridecanoyl, iso-C14) + fa1coa,Iso-C14:0 CoA Isotetradecanoyl-CoA -> CoA + H+ + 1,2-diisotetradecanoyl-sn-glycerol 3-phosphate (12-methyl-tridecanoyl, iso-C14)  (cytosol)
   Genes: 405566.17.peg.1455

72. isotetradecanoyl-phosphatidate cytidylyltransferase (DASYNI14)
   CTP + H+ + 1,2-diisotetradecanoyl-sn-glycerol 3-phosphate (12-methyl-tridecanoyl, iso-C14) -> CDP-1,2-diisotetradecanoylglycerol (12-methyl-tridecanoyl, iso-C14) + Diphosphate  (cytosol)
   Genes: 405566.17.peg.1447 or 405566.17.peg.1448

73. isotetradecanoyl-CDPdiacylglycerolsn-glycerol-3-phosphate 3-phosphatidyltransferase (PGSAI14)
   CDP-1,2-diisotetradecanoylglycerol (12-methyl-tridecanoyl, iso-C14) + Glycerol 3-phosphate -> CMP + H+ + Phosphatidylglycerophosphate (12-methyltridecanoyl, iso-C14)  (cytosol)
   Genes: 405566.17.peg.755

74. isopentadecanoyl-glycerol-3-phosphate O-acyltransferase (G3PATI15)
   Glycerol 3-phosphate + H+ + fa3coa,Iso-C15:0 CoA Isopentadecanoyl-CoA -> 1-isopentadecanoyl-sn-glycerol 3-phosphate (13-methyl-tetradecanoyl, iso-C15) + CoA  (cytosol)
   Genes: 405566.17.peg.1319 and 405566.17.peg.1489

75. isopentadecanoyl-1-acylglycerol-3-phosphate O-acyltransferase (ACOAAGPATI15)
   1-isopentadecanoyl-sn-glycerol 3-phosphate (13-methyl-tetradecanoyl, iso-C15) + fa3coa,Iso-C15:0 CoA Isopentadecanoyl-CoA -> CoA + H+ + 1,2-diisopentadecanoyl-sn-glycerol 3-phosphate (13-methyl-tetradecanoyl, iso-C15)  (cytosol)
   Genes: 405566.17.peg.1455

76. isopentadecanoyl-phosphatidate cytidylyltransferase (DASYNI15)
   CTP + H+ + 1,2-diisopentadecanoyl-sn-glycerol 3-phosphate (13-methyl-tetradecanoyl, iso-C15) -> CDP-1,2-diisopentadecanoylglycerol (13-methyl-tetradecanoyl, iso-C15) + Diphosphate  (cytosol)
   Genes: 405566.17.peg.1447 or 405566.17.peg.1448

77. isopentadecanoyl-CDPdiacylglycerolsn-glycerol-3-phosphate 3-phosphatidyltransferase (PGSAI15)
   CDP-1,2-diisopentadecanoylglycerol (13-methyl-tetradecanoyl, iso-C15) + Glycerol 3-phosphate -> CMP + H+ + Phosphatidylglycerophosphate (13-methyltetradecanoyl, iso-C15)  (cytosol)
   Genes: 405566.17.peg.755

78. isohexadecanoyl-glycerol-3-phosphate O-acyltransferase (G3PATI16)
   Glycerol 3-phosphate + H+ + fa6coa,Iso-C16:0 CoA Isohexadecanoyl-CoA -> 1-isohexadecanoyl-sn-glycerol 3-phosphate (14-methyl-pentadecanoyl, iso-C16) + CoA  (cytosol)
   Genes: 405566.17.peg.1319 and 405566.17.peg.1489

79. isohexadecanoyl-1-acylglycerol-3-phosphate O-acyltransferase (ACOAAGPATI16)
   1-isohexadecanoyl-sn-glycerol 3-phosphate (14-methyl-pentadecanoyl, iso-C16) + fa6coa,Iso-C16:0 CoA Isohexadecanoyl-CoA -> CoA + H+ + 1,2-diisohexadecanoyl-sn-glycerol 3-phosphate (14-methyl-pentadecanoyl, iso-C16)  (cytosol)
   Genes: 405566.17.peg.1455

80. isohexadecanoyl-phosphatidate cytidylyltransferase (DASYNI16)
   CTP + H+ + 1,2-diisohexadecanoyl-sn-glycerol 3-phosphate (14-methyl-pentadecanoyl, iso-C16) -> CDP-1,2-diisohexadecanoylglycerol (14-methyl-pentadecanoyl, iso-C16) + Diphosphate  (cytosol)
   Genes: 405566.17.peg.1447 or 405566.17.peg.1448

81. isohexadecanoyl-CDPdiacylglycerolsn-glycerol-3-phosphate 3-phosphatidyltransferase (PGSAI16)
   CDP-1,2-diisohexadecanoylglycerol (14-methyl-pentadecanoyl, iso-C16) + Glycerol 3-phosphate -> CMP + H+ + Phosphatidylglycerophosphate (14-methylpentadecanoyl, iso-C16)  (cytosol)
   Genes: 405566.17.peg.755

82. isoheptadecanoyl-glycerol-3-phosphate O-acyltransferase (G3PATI17)
   Glycerol 3-phosphate + fa11coa, Iso-C17:0 CoA Isoheptadecanoyl-CoA -> 1-isoheptadecanoyl-sn-glycerol 3-phosphate (15-methyl-hexadecanoyl, iso-C17) + CoA  (cytosol)
   Genes: 405566.17.peg.1319 and 405566.17.peg.1489

83. isoheptadecanoyl-1-acylglycerol-3-phosphate O-acyltransferase (ACOAAGPATI17)
   1-isoheptadecanoyl-sn-glycerol 3-phosphate (15-methyl-hexadecanoyl, iso-C17) + fa11coa, Iso-C17:0 CoA Isoheptadecanoyl-CoA -> CoA + 1,2-diisoheptadecanoyl-sn-glycerol 3-phosphate (15-methyl-hexadecanoyl, iso-C17)  (cytosol)
   Genes: 405566.17.peg.1455

84. isoheptadecanoyl-phosphatidate cytidylyltransferase (DASYNI17)
   CTP + H+ + 1,2-diisoheptadecanoyl-sn-glycerol 3-phosphate (15-methyl-hexadecanoyl, iso-C17) -> CDP-1,2-diisoheptadecanoylglycerol (15-methyl-hexadecanoyl, iso-C17) + Diphosphate  (cytosol)
   Genes: 405566.17.peg.1447 or 405566.17.peg.1448

85. isoheptadecanoyl-CDPdiacylglycerolsn-glycerol-3-phosphate 3-phosphatidyltransferase (PGSAI17)
   CDP-1,2-diisoheptadecanoylglycerol (15-methyl-hexadecanoyl, iso-C17) + Glycerol 3-phosphate -> CMP + H+ + Phosphatidylglycerophosphate (15-methyl-hexadecanoyl, iso-C17)  (cytosol)
   Genes: 405566.17.peg.755

86. isoheptadecanoyl-Phosphatidylglycerophosphate phosphohydrolase (PGPPI17)
   H2O + Phosphatidylglycerophosphate (15-methyl-hexadecanoyl, iso-C17) -> Phosphatidylglycerol (15-methyl-hexadecanoyl, iso-C17) + phosphate  (cytosol)

87. isoheptadecanoyl-CDPdiacylglycerol-serine O-phosphatidyltransferase (PSSAI17)
   CDP-1,2-diisoheptadecanoylglycerol (15-methyl-hexadecanoyl, iso-C17) + L-serine -> CMP + H+ + Phosphatidylserine (15-methyl-hexadecanoyl, iso-C17)  (cytosol)

88. isoheptadecanoyl-phosphatidylserine decarboxylase (PSDI17)
   H+ + Phosphatidylserine (15-methyl-hexadecanoyl, iso-C17) -> CO2 + Phosphatidylethanolamine (15-methyl-hexadecanoyl, iso-C17)  (cytosol)

89. isoheptadecanoyl-phosphatidic acid phosphatase (PAI17P)
   H2O + 1,2-diisoheptadecanoyl-sn-glycerol 3-phosphate (15-methyl-hexadecanoyl, iso-C17) -> 1,2-Diisoheptadecanoyl-sn-glycerol + phosphate  (cytosol)

90. glycerol-3-phosphate cytidylyltransferase (G3PCT), EC 2.7.7.39
   CTP + Glycerol 3-phosphate + H+ -> CDPglycerol + Diphosphate  (cytosol)
   Genes: 405566.17.peg.564

91. Glycerol-3-Phosphate Dehydrogenase (NAD) (G3PD1), EC 1.1.1.8, 1.1.1.94
   Glycerol 3-phosphate + NAD+ <-> Dihydroxyacetone phosphate + H+ + NADH  (cytosol)
   Genes: 405566.17.peg.768

92. glycerol-3-phosphate dehydrogenase (NADP) (G3PD2), EC 1.1.1.94
   Glycerol 3-phosphate + NADP+ <-> Dihydroxyacetone phosphate + H+ + NADPH  (cytosol)
   Genes: 405566.17.peg.768

93. Phosphatidylserine syntase (n-C18:0) (PSSA180), EC 2.7.8.8
   CDP-1,2-dioctadecanoylglycerol + L-serine -> CMP + H+ + phosphatidylserine (dioctadecanoyl, n-C18:0)  (cytosol)

94. Phosphatidylserine decarboxylase (n-C18:0) (PSD180), EC 4.1.1.65
   H+ + phosphatidylserine (dioctadecanoyl, n-C18:0) -> CO2 + phosphatidylethanolamine (dioctadecanoyl, n-C18:0)  (cytosol)

95. apolipoprotein N acyl transferase (APAT)
   Acetyl-CoA + H2O + 2,3,4,5-Tetrahydrodipicolinate <-> N Acetyl L 2 amino 6 oxopimelate + CoA  (cytosol)
   Genes: 405566.17.peg.963

96. Glycerophosphodiester Phosphodiesterase (Glycerophosphocholine) (GPDDA1), EC 3.1.4.2, 3.1.4.46
   sn-Glycero-3-phosphocholine + H2O -> Choline + Glycerol 3-phosphate + H+  (cytosol)
   Genes: 405566.17.peg.124 or 405566.17.peg.481 or 405566.17.peg.125 or 405566.17.peg.889 or 405566.17.peg.555 or 405566.17.peg.122

97. Glycerophosphodiester phosphodiesterase (Glycerophosphoethanolamine) (GPDDA2), EC 3.1.4.2, 3.1.4.46
   sn-Glycero-3-phosphoethanolamine + H2O -> Ethanolamine + Glycerol 3-phosphate + H+  (cytosol)
   Genes: 405566.17.peg.124 or 405566.17.peg.481 or 405566.17.peg.125 or 405566.17.peg.889 or 405566.17.peg.555 or 405566.17.peg.122

98. Glycerophosphodiester phosphodiesterase (Glycerophosphoglycerol) (GPDDA4), EC 3.1.4.46
   Glycerophosphoglycerol + H2O -> Glycerol 3-phosphate + Glycerol + H+  (cytosol)
   Genes: 405566.17.peg.124 or 405566.17.peg.481 or 405566.17.peg.125 or 405566.17.peg.889 or 405566.17.peg.555 or 405566.17.peg.122